Path2Models BMID000000142518: Biotin metabolism
Organism: Gordonibacter pamelaeae 7-10-1-b
5 reactions and 3 genes.
The model assigns no subsystems; reactions are grouped by the KEGG pathway of their KEGG reaction, so a group may be only a fragment of its pathway. Arrows are two-way because the pipeline did not curate directions.

1. Biotinyl-5'-AMP:apo-[carboxylase] ligase (AMP-forming) (MNXR48741_i), EC 6.3.4.10, 6.3.4.11, 6.3.4.15, 6.3.4.9
   H(+) + AMP + Holo-[carboxylase] <=> biotinyl-5'-AMP + Apo-[carboxylase]  (intracellular)
   Genes: GPA_08990
   KEGG R05145

2. biotin:CoA ligase (AMP-forming) (MNXR934_i), EC 6.2.1.11, 6.3.4.10, 6.3.4.11, 6.3.4.15, 6.3.4.9
   H(+) + ATP + biotin <=> diphosphate(3-) + biotinyl-5'-AMP  (intracellular)
   Genes: GPA_08990
   KEGG R01074

3. dethiobiotin:sulfur sulfurtransferase (MNXR59220_i), EC 2.8.1.6
   2 H(+) + dethiobiotin(1-) + 2 S-adenosyl-L-methionine + 2 e(-) + a sulfur acceptor <=> biotin + 2 5'-deoxyadenosine + 2 L-methionine zwitterion  (intracellular)
   Genes: GPA_10860
   KEGG R01078

4. 3-hydroxyglutaryl-[acp]-methyl-ester hydro-lyase (MNXR61369_i), EC 4.2.1.59
   H2O + Enoylglutaryl-[acp] methyl ester <=> 3-Hydroxyglutaryl-[acp] methyl ester  (intracellular)
   Genes: GPA_22260
   KEGG R10117

5. 3-hydroxypimeloyl-[acp]-methyl-ester hydro-lyase (MNXR61373_i), EC 4.2.1.59
   H2O + Enoylpimeloyl-[acp] methyl ester <=> 3-Hydroxypimeloyl-[acp] methyl ester  (intracellular)
   Genes: GPA_22260
   KEGG R10121

Genes: GPA_08990, GPA_10860, GPA_22260